Transport, periplasmatic in Escherichia coli PA10 (part 1 of 5)
Subsystem of AGORA2 Escherichia coli PA10, a genome-scale metabolic model of Escherichia coli PA10, version 2.01. It holds 1127 reactions.

1. 1,5-Diaminopentane diffusion extracellular to periplasm
   1,5-Diaminopentane [extracellular space] <-> 1,5-Diaminopentane [periplasm]

2. Lysine/Cadaverine antiporter, periplasmatic
   1,5-Diaminopentane [cytosol] + H+ [periplasm] + L-lysine [periplasm] <-> 1,5-Diaminopentane [periplasm] + H+ [cytosol] + L-lysine [cytosol]

3. L-lysine reversible transport via proton symport, periplasmatic
   H+ [periplasm] + L-lysine [periplasm] <-> H+ [cytosol] + L-lysine [cytosol]

4. L-lysine transport out via proton antiport (cytoplasm to extracellular), periplasmatic
   H+ [periplasm] + L-lysine [cytosol] -> H+ [cytosol] + L-lysine [periplasm]

5. L-lysine diffusion extracellular to periplasm
   L-lysine [extracellular space] <-> L-lysine [periplasm]

6. 1,5-Diaminopentane (cadaverine) export, periplasmatic
   1,5-Diaminopentane [cytosol] -> 1,5-Diaminopentane [periplasm]

7. 1-hydroxy S-ibuprofen-glucuronide diffusion extracellular to periplasm
   1-hydroxy S-ibuprofen-glucuronide [extracellular space] <-> 1-hydroxy S-ibuprofen-glucuronide [periplasm]

8. Glucuronate transport in via proton symport (in),1-hydroxy S-ibuprofen-glucuronide, periplasmatic
   1-hydroxy S-ibuprofen-glucuronide [periplasm] + H+ [periplasm] -> 1-hydroxy S-ibuprofen-glucuronide [cytosol] + H+ [cytosol]

9. beta-glucuronidase reaction product export,1-hydroxy S-ibuprofen, periplasmatic
   1-hydroxy S-ibuprofen [cytosol] -> 1-hydroxy S-ibuprofen [periplasm]

10. 1-hydroxy S-ibuprofen diffusion extracellular to periplasm
   1-hydroxy S-ibuprofen [extracellular space] <-> 1-hydroxy S-ibuprofen [periplasm]

11. 1-OH-midazolam-glucuronide diffusion extracellular to periplasm
   1-OH-midazolam-glucuronide [extracellular space] <-> 1-OH-midazolam-glucuronide [periplasm]

12. Glucuronate transport in via proton symport 1-OH-midazolam-glucuronide, periplasmatic
   1-OH-midazolam-glucuronide [periplasm] + H+ [periplasm] -> 1-OH-midazolam-glucuronide [cytosol] + H+ [cytosol]

13. beta-glucuronidase reaction product export 1-OH-midazolam, periplasmatic
   1-OH-midazolam [cytosol] -> 1-OH-midazolam [periplasm]

14. 1-OH-midazolam diffusion extracellular to periplasm
   1-OH-midazolam [extracellular space] <-> 1-OH-midazolam [periplasm]

15. 2-Dehydro-3-deoxy-D-gluconate diffusion extracellular to periplasm
   2-Dehydro-3-deoxy-D-gluconate [extracellular space] <-> 2-Dehydro-3-deoxy-D-gluconate [periplasm]

16. 2-dehydro-3-deoxy-D-gluconate transport via proton symport, reversible, periplasmatic
   2-Dehydro-3-deoxy-D-gluconate [periplasm] + H+ [periplasm] <-> 2-Dehydro-3-deoxy-D-gluconate [cytosol] + H+ [cytosol]

17. 2-Demethylmenaquinone 8 diffusion extracellular to periplasm
   2-Demethylmenaquinone 8 [extracellular space] <-> 2-Demethylmenaquinone 8 [periplasm]

18. 2-Demethylmenaquinone 8 uptake via ABC transporter, periplasmatic
   2-Demethylmenaquinone 8 [periplasm] + ATP [cytosol] + H2O [cytosol] -> 2-Demethylmenaquinone 8 [cytosol] + ADP [cytosol] + H+ [cytosol] + phosphate [cytosol]

19. 2-hydroxy-atorvastatin-acyl-glucuronide diffusion extracellular to periplasm
   2-hydroxy-atorvastatin-acyl-glucuronide [extracellular space] <-> 2-hydroxy-atorvastatin-acyl-glucuronide [periplasm]

20. Glucuronate transport in via proton symport 2-hydroxy-atorvastatin-acyl-glucuronide, periplasmatic
   2-hydroxy-atorvastatin-acyl-glucuronide [periplasm] + H+ [periplasm] -> 2-hydroxy-atorvastatin-acyl-glucuronide [cytosol] + H+ [cytosol]

21. beta-glucuronidase reaction product export 2-hydroxy-atorvastatin-acid / ortho-hydroxy-atorvastatin acid, periplasmatic
   2-hydroxy-atorvastatin-acid / ortho-hydroxy-atorvastatin acid [cytosol] -> 2-hydroxy-atorvastatin-acid / ortho-hydroxy-atorvastatin acid [periplasm]

22. 2-hydroxy-atorvastatin-acid / ortho-hydroxy-atorvastatin acid diffusion extracellular to periplasm
   2-hydroxy-atorvastatin-acid / ortho-hydroxy-atorvastatin acid [extracellular space] <-> 2-hydroxy-atorvastatin-acid / ortho-hydroxy-atorvastatin acid [periplasm]

23. 2-hydroxy-atorvastatin-lactone-glucuronide diffusion extracellular to periplasm
   2-hydroxy-atorvastatin-lactone-glucuronide [extracellular space] <-> 2-hydroxy-atorvastatin-lactone-glucuronide [periplasm]

24. Glucuronate transport in via proton symport 2-hydroxy-atorvastatin-lactone-glucuronide, periplasmatic
   2-hydroxy-atorvastatin-lactone-glucuronide [periplasm] + H+ [periplasm] -> 2-hydroxy-atorvastatin-lactone-glucuronide [cytosol] + H+ [cytosol]

25. beta-glucuronidase reaction product export 2-hydroxy-atorvastatin-lactone / ortho-hydroxy-atorvastatin lactone, periplasmatic
   2-hydroxy-atorvastatin-lactone / ortho-hydroxy-atorvastatin lactone [cytosol] -> 2-hydroxy-atorvastatin-lactone / ortho-hydroxy-atorvastatin lactone [periplasm]

26. 2-hydroxy-atorvastatin-lactone / ortho-hydroxy-atorvastatin lactone diffusion extracellular to periplasm
   2-hydroxy-atorvastatin-lactone / ortho-hydroxy-atorvastatin lactone [extracellular space] <-> 2-hydroxy-atorvastatin-lactone / ortho-hydroxy-atorvastatin lactone [periplasm]

27. 2-hydroxy S-ibuprofen-glucuronide diffusion extracellular to periplasm
   2-hydroxy S-ibuprofen-glucuronide [extracellular space] <-> 2-hydroxy S-ibuprofen-glucuronide [periplasm]

28. Glucuronate transport in via proton symport (in),2-hydroxy S-ibuprofen-glucuronide, periplasmatic
   2-hydroxy S-ibuprofen-glucuronide [periplasm] + H+ [periplasm] -> 2-hydroxy S-ibuprofen-glucuronide [cytosol] + H+ [cytosol]

29. beta-glucuronidase reaction product export,2-hydroxy-S-ibuprofen, periplasmatic
   2-hydroxy-S-ibuprofen [cytosol] -> 2-hydroxy-S-ibuprofen [periplasm]

30. 2-hydroxy-S-ibuprofen diffusion extracellular to periplasm
   2-hydroxy-S-ibuprofen [extracellular space] <-> 2-hydroxy-S-ibuprofen [periplasm]

31. 2-Oxobutanoate diffusion extracellular to periplasm
   2-Oxobutanoate [extracellular space] <-> 2-Oxobutanoate [periplasm]

32. 2-Oxobutanoate transport via proton symport, reversible, periplasmatic
   2-Oxobutanoate [periplasm] + H+ [periplasm] <-> 2-Oxobutanoate [cytosol] + H+ [cytosol]

33. 2-Hydroxy Carbamazepine Glucuronide diffusion extracellular to periplasm
   2-Hydroxy Carbamazepine Glucuronide [extracellular space] <-> 2-Hydroxy Carbamazepine Glucuronide [periplasm]

34. Glucuronate transport in via proton symport 2-Hydroxy Carbamazepine Glucuronide, periplasmatic
   2-Hydroxy Carbamazepine Glucuronide [periplasm] + H+ [periplasm] -> 2-Hydroxy Carbamazepine Glucuronide [cytosol] + H+ [cytosol]

35. beta-glucuronidase reaction product export 2-Hydroxycarbamazepine, periplasmatic
   2-Hydroxycarbamazepine [cytosol] -> 2-Hydroxycarbamazepine [periplasm]

36. 2-Hydroxycarbamazepine diffusion extracellular to periplasm
   2-Hydroxycarbamazepine [extracellular space] <-> 2-Hydroxycarbamazepine [periplasm]

37. 2-Hydroxymetronidazole Glucuronide diffusion extracellular to periplasm
   2-Hydroxymetronidazole Glucuronide [extracellular space] <-> 2-Hydroxymetronidazole Glucuronide [periplasm]

38. Glucuronate transport in via proton symport 2-Hydroxymetronidazole Glucuronide, periplasmatic
   2-Hydroxymetronidazole Glucuronide [periplasm] + H+ [periplasm] -> 2-Hydroxymetronidazole Glucuronide [cytosol] + H+ [cytosol]

39. beta-glucuronidase reaction product export 2-Hydroxymetronidazole, periplasmatic
   2-Hydroxymetronidazole [cytosol] -> 2-Hydroxymetronidazole [periplasm]

40. 2-Hydroxymetronidazole diffusion extracellular to periplasm
   2-Hydroxymetronidazole [extracellular space] <-> 2-Hydroxymetronidazole [periplasm]

41. L-dopa diffusion extracellular to periplasm
   L-dopa [extracellular space] <-> L-dopa [periplasm]

42. L-Dopa/Dopamine antiport, periplasmatic
   L-dopa [periplasm] + Dopamine [cytosol] <-> L-dopa [cytosol] + Dopamine [periplasm]

43. Dopamine diffusion extracellular to periplasm
   Dopamine [extracellular space] <-> Dopamine [periplasm]

44. 3-hydroxy S-ibuprofen-glucuronide diffusion extracellular to periplasm
   3-hydroxy S-ibuprofen-glucuronide [extracellular space] <-> 3-hydroxy S-ibuprofen-glucuronide [periplasm]

45. Glucuronate transport in via proton symport (in),3-hydroxy S-ibuprofen-glucuronide, periplasmatic
   3-hydroxy S-ibuprofen-glucuronide [periplasm] + H+ [periplasm] -> 3-hydroxy S-ibuprofen-glucuronide [cytosol] + H+ [cytosol]

46. beta-glucuronidase reaction product export,3-hydroxy S-ibuprofen, periplasmatic
   3-hydroxy S-ibuprofen [cytosol] -> 3-hydroxy S-ibuprofen [periplasm]

47. 3-hydroxy S-ibuprofen diffusion extracellular to periplasm
   3-hydroxy S-ibuprofen [extracellular space] <-> 3-hydroxy S-ibuprofen [periplasm]

48. beta-glucuronidase reaction product export 3-methoxy-acetaminophen, periplasmatic
   3-methoxy-acetaminophen [cytosol] -> 3-methoxy-acetaminophen [periplasm]

49. 3-methoxy-acetaminophen diffusion extracellular to periplasm
   3-methoxy-acetaminophen [extracellular space] <-> 3-methoxy-acetaminophen [periplasm]

50. 3-Hydroxy Carbamazepine Glucuronide diffusion extracellular to periplasm
   3-Hydroxy Carbamazepine Glucuronide [extracellular space] <-> 3-Hydroxy Carbamazepine Glucuronide [periplasm]

51. Glucuronate transport in via proton symport 3-Hydroxy Carbamazepine Glucuronide, periplasmatic
   3-Hydroxy Carbamazepine Glucuronide [periplasm] + H+ [periplasm] -> 3-Hydroxy Carbamazepine Glucuronide [cytosol] + H+ [cytosol]

52. beta-glucuronidase reaction product export 3-Hydroxycarbamazepine, periplasmatic
   3-Hydroxycarbamazepine [cytosol] -> 3-Hydroxycarbamazepine [periplasm]

53. 3-Hydroxycarbamazepine diffusion extracellular to periplasm
   3-Hydroxycarbamazepine [extracellular space] <-> 3-Hydroxycarbamazepine [periplasm]

54. 3-Hydroxydesloratadine Glucuronide diffusion extracellular to periplasm
   3-Hydroxydesloratadine Glucuronide [extracellular space] <-> 3-Hydroxydesloratadine Glucuronide [periplasm]

55. Glucuronate transport in via proton symport 3-Hydroxydesloratadine Glucuronide, periplasmatic
   3-Hydroxydesloratadine Glucuronide [periplasm] + H+ [periplasm] -> 3-Hydroxydesloratadine Glucuronide [cytosol] + H+ [cytosol]

56. beta-glucuronidase reaction product export 3-Hydroxydesloratadine, periplasmatic
   3-Hydroxydesloratadine [cytosol] -> 3-Hydroxydesloratadine [periplasm]

57. 3-Hydroxydesloratadine diffusion extracellular to periplasm
   3-Hydroxydesloratadine [extracellular space] <-> 3-Hydroxydesloratadine [periplasm]

58. 3-Hydroxy N-Desethylamiodarone Glucuronide (3-Hydroxy_MDEA_Glc) (M15) diffusion extracellular to periplasm
   3-Hydroxy N-Desethylamiodarone Glucuronide (3-Hydroxy_MDEA_Glc) (M15) [extracellular space] <-> 3-Hydroxy N-Desethylamiodarone Glucuronide (3-Hydroxy_MDEA_Glc) (M15) [periplasm]

59. Glucuronate transport in via proton symport 3-Hydroxy N-Desethylamiodarone Glucuronide (3-Hydroxy_MDEA_Glc) (M15), periplasmatic
   3-Hydroxy N-Desethylamiodarone Glucuronide (3-Hydroxy_MDEA_Glc) (M15) [periplasm] + H+ [periplasm] -> 3-Hydroxy N-Desethylamiodarone Glucuronide (3-Hydroxy_MDEA_Glc) (M15) [cytosol] + H+ [cytosol]

60. beta-glucuronidase reaction product export 3-Hydroxy N-Desethylamiodarone (3-Hydroxy_MDEA) (M8), periplasmatic
   3-Hydroxy N-Desethylamiodarone (3-Hydroxy_MDEA) (M8) [cytosol] -> 3-Hydroxy N-Desethylamiodarone (3-Hydroxy_MDEA) (M8) [periplasm]

61. 3-Hydroxy N-Desethylamiodarone (3-Hydroxy_MDEA) (M8) diffusion extracellular to periplasm
   3-Hydroxy N-Desethylamiodarone (3-Hydroxy_MDEA) (M8) [extracellular space] <-> 3-Hydroxy N-Desethylamiodarone (3-Hydroxy_MDEA) (M8) [periplasm]

62. 3-Hydroxymorphinan O-Glucuronide diffusion extracellular to periplasm
   3-Hydroxymorphinan O-Glucuronide [extracellular space] <-> 3-Hydroxymorphinan O-Glucuronide [periplasm]

63. Glucuronate transport in via proton symport 3-Hydroxymorphinan O-Glucuronide, periplasmatic
   3-Hydroxymorphinan O-Glucuronide [periplasm] + H+ [periplasm] -> 3-Hydroxymorphinan O-Glucuronide [cytosol] + H+ [cytosol]

64. beta-glucuronidase reaction product export 3-Hydroxymorphinan, periplasmatic
   3-Hydroxymorphinan [cytosol] -> 3-Hydroxymorphinan [periplasm]

65. 3-Hydroxymorphinan diffusion extracellular to periplasm
   3-Hydroxymorphinan [extracellular space] <-> 3-Hydroxymorphinan [periplasm]

66. 4-Aminobutanoate diffusion extracellular to periplasm
   4-Aminobutanoate [extracellular space] <-> 4-Aminobutanoate [periplasm]

67. 4-aminobutyrate reversible transport in via proton symport, irreversible, periplasmatic
   4-Aminobutanoate [periplasm] + H+ [periplasm] -> 4-Aminobutanoate [cytosol] + H+ [cytosol]

68. 4-aminobutyrate/glutamate antiport, periplasmatic
   4-Aminobutanoate [cytosol] + L-glutamate [periplasm] <-> 4-Aminobutanoate [periplasm] + L-glutamate [cytosol]

69. 4-Aminobenzoate diffusion extracellular to periplasm
   4-Aminobenzoate [extracellular space] <-> 4-Aminobenzoate [periplasm]

70. 4-aminobenzoic acid transport via proton symport, periplasmatic
   4-Aminobenzoate [periplasm] + H+ [periplasm] -> 4-Aminobenzoate [cytosol] + H+ [cytosol]

71. 4-Dehydroxytempol 1-O-Glucuronide diffusion extracellular to periplasm
   4-Dehydroxytempol 1-O-Glucuronide [extracellular space] <-> 4-Dehydroxytempol 1-O-Glucuronide [periplasm]

72. Glucuronate transport in via proton symport 4-Dehydroxytempol 1-O-Glucuronide, periplasmatic
   4-Dehydroxytempol 1-O-Glucuronide [periplasm] + H+ [periplasm] -> 4-Dehydroxytempol 1-O-Glucuronide [cytosol] + H+ [cytosol]

73. beta-glucuronidase reaction product export 4-Dehydroxytempol, periplasmatic
   4-Dehydroxytempol [cytosol] -> 4-Dehydroxytempol [periplasm]

74. 4-Dehydroxytempol diffusion extracellular to periplasm
   4-Dehydroxytempol [extracellular space] <-> 4-Dehydroxytempol [periplasm]

75. 4-OH-midazolam-glucuronide diffusion extracellular to periplasm
   4-OH-midazolam-glucuronide [extracellular space] <-> 4-OH-midazolam-glucuronide [periplasm]

76. Glucuronate transport in via proton symport 4-OH-midazolam-glucuronide, periplasmatic
   4-OH-midazolam-glucuronide [periplasm] + H+ [periplasm] -> 4-OH-midazolam-glucuronide [cytosol] + H+ [cytosol]

77. beta-glucuronidase reaction product export 4-OH-midazolam, periplasmatic
   4-OH-midazolam [cytosol] -> 4-OH-midazolam [periplasm]

78. 4-OH-midazolam diffusion extracellular to periplasm
   4-OH-midazolam [extracellular space] <-> 4-OH-midazolam [periplasm]

79. 4-Hydroxydiclofenac Glucuronide diffusion extracellular to periplasm
   4-Hydroxydiclofenac Glucuronide [extracellular space] <-> 4-Hydroxydiclofenac Glucuronide [periplasm]

80. Glucuronate transport in via proton symport 4-Hydroxydiclofenac Glucuronide, periplasmatic
   4-Hydroxydiclofenac Glucuronide [periplasm] + H+ [periplasm] -> 4-Hydroxydiclofenac Glucuronide [cytosol] + H+ [cytosol]

81. beta-glucuronidase reaction product export 4-Hydroxydiclofenac, periplasmatic
   4-Hydroxydiclofenac [cytosol] -> 4-Hydroxydiclofenac [periplasm]

82. 4-Hydroxydiclofenac diffusion extracellular to periplasm
   4-Hydroxydiclofenac [extracellular space] <-> 4-Hydroxydiclofenac [periplasm]

83. 4-Hydroxybenzyl Ketoprofen Glucuronide diffusion extracellular to periplasm
   4-Hydroxybenzyl Ketoprofen Glucuronide [extracellular space] <-> 4-Hydroxybenzyl Ketoprofen Glucuronide [periplasm]

84. Glucuronate transport in via proton symport 4-Hydroxybenzyl Ketoprofen Glucuronide, periplasmatic
   4-Hydroxybenzyl Ketoprofen Glucuronide [periplasm] + H+ [periplasm] -> 4-Hydroxybenzyl Ketoprofen Glucuronide [cytosol] + H+ [cytosol]

85. beta-glucuronidase reaction product export 4-Hydroxybenzyl Ketoprofen, periplasmatic
   4-Hydroxybenzyl Ketoprofen [cytosol] -> 4-Hydroxybenzyl Ketoprofen [periplasm]

86. 4-Hydroxybenzyl Ketoprofen diffusion extracellular to periplasm
   4-Hydroxybenzyl Ketoprofen [extracellular space] <-> 4-Hydroxybenzyl Ketoprofen [periplasm]

87. 4-Hydroxy Levamisole Glucuronide diffusion extracellular to periplasm
   4-Hydroxy Levamisole Glucuronide [extracellular space] <-> 4-Hydroxy Levamisole Glucuronide [periplasm]

88. Glucuronate transport in via proton symport 4-Hydroxy Levamisole Glucuronide, periplasmatic
   4-Hydroxy Levamisole Glucuronide [periplasm] + H+ [periplasm] -> 4-Hydroxy Levamisole Glucuronide [cytosol] + H+ [cytosol]

89. beta-glucuronidase reaction product export 4-Hydroxy Levamisole (M1), periplasmatic
   4-Hydroxy Levamisole (M1) [cytosol] -> 4-Hydroxy Levamisole (M1) [periplasm]

90. 4-Hydroxy Levamisole (M1) diffusion extracellular to periplasm
   4-Hydroxy Levamisole (M1) [extracellular space] <-> 4-Hydroxy Levamisole (M1) [periplasm]

91. 4-Hydroxymethamphetamine Glucuronide diffusion extracellular to periplasm
   4-Hydroxymethamphetamine Glucuronide [extracellular space] <-> 4-Hydroxymethamphetamine Glucuronide [periplasm]

92. Glucuronate transport in via proton symport 4-Hydroxymethamphetamine Glucuronide, periplasmatic
   4-Hydroxymethamphetamine Glucuronide [periplasm] + H+ [periplasm] -> 4-Hydroxymethamphetamine Glucuronide [cytosol] + H+ [cytosol]

93. beta-glucuronidase reaction product export 4-Hydroxymethamphetamine, periplasmatic
   4-Hydroxymethamphetamine [cytosol] -> 4-Hydroxymethamphetamine [periplasm]

94. 4-Hydroxymethamphetamine diffusion extracellular to periplasm
   4-Hydroxymethamphetamine [extracellular space] <-> 4-Hydroxymethamphetamine [periplasm]

95. 4-Hydroxypropranolol Glucuronide diffusion extracellular to periplasm
   4-Hydroxypropranolol Glucuronide [extracellular space] <-> 4-Hydroxypropranolol Glucuronide [periplasm]

96. Glucuronate transport in via proton symport 4-Hydroxypropranolol Glucuronide, periplasmatic
   4-Hydroxypropranolol Glucuronide [periplasm] + H+ [periplasm] -> 4-Hydroxypropranolol Glucuronide [cytosol] + H+ [cytosol]

97. beta-glucuronidase reaction product export 4-Hydroxypropanolol, periplasmatic
   4-Hydroxypropanolol [cytosol] -> 4-Hydroxypropanolol [periplasm]

98. 4-Hydroxypropanolol diffusion extracellular to periplasm
   4-Hydroxypropanolol [extracellular space] <-> 4-Hydroxypropanolol [periplasm]

99. 4-Hydroxy Triazolam Glucuronide diffusion extracellular to periplasm
   4-Hydroxy Triazolam Glucuronide [extracellular space] <-> 4-Hydroxy Triazolam Glucuronide [periplasm]

100. Glucuronate transport in via proton symport 4-Hydroxy Triazolam Glucuronide, periplasmatic
   4-Hydroxy Triazolam Glucuronide [periplasm] + H+ [periplasm] -> 4-Hydroxy Triazolam Glucuronide [cytosol] + H+ [cytosol]

101. beta-glucuronidase reaction product export 4-Hydroxytriazolam, periplasmatic
   4-Hydroxytriazolam [cytosol] -> 4-Hydroxytriazolam [periplasm]

102. 4-Hydroxytriazolam diffusion extracellular to periplasm
   4-Hydroxytriazolam [extracellular space] <-> 4-Hydroxytriazolam [periplasm]

103. 4-Hydroxyvoriconazole Glucuronide diffusion extracellular to periplasm
   4-Hydroxyvoriconazole Glucuronide [extracellular space] <-> 4-Hydroxyvoriconazole Glucuronide [periplasm]

104. Glucuronate transport in via proton symport 4-Hydroxyvoriconazole Glucuronide, periplasmatic
   4-Hydroxyvoriconazole Glucuronide [periplasm] + H+ [periplasm] -> 4-Hydroxyvoriconazole Glucuronide [cytosol] + H+ [cytosol]

105. beta-glucuronidase reaction product export 4-Hydroxyvoriconazole, periplasmatic
   4-Hydroxyvoriconazole [cytosol] -> 4-Hydroxyvoriconazole [periplasm]

106. 4-Hydroxyvoriconazole diffusion extracellular to periplasm
   4-Hydroxyvoriconazole [extracellular space] <-> 4-Hydroxyvoriconazole [periplasm]

107. 5-aminosalicylic acid (Mesalamine) diffusion extracellular to periplasm
   5-Aminosalicylic Acid (Mesalamine) [extracellular space] <-> 5-Aminosalicylic Acid (Mesalamine) [periplasm]

108. 5-aminosalicylic acid permease, periplasmatic
   5-Aminosalicylic Acid (Mesalamine) [periplasm] <-> 5-Aminosalicylic Acid (Mesalamine) [cytosol]

109. 5-Fluorouracil diffusion extracellular to periplasm
   5-Fluorouracil [extracellular space] <-> 5-Fluorouracil [periplasm]

110. 5-Fluorouracil transport via Faciliated Diffusion, periplasmatic
   5-Fluorouracil [periplasm] <-> 5-Fluorouracil [cytosol]

111. 5-Methyltetrahydrofolate diffusion extracellular to periplasm
   5-Methyltetrahydrofolate [extracellular space] <-> 5-Methyltetrahydrofolate [periplasm]

112. 5-hydroxy-fluvastatin-glucuronide diffusion extracellular to periplasm
   5-hydroxy-fluvastatin-glucuronide [extracellular space] <-> 5-hydroxy-fluvastatin-glucuronide [periplasm]

113. Glucuronate transport in via proton symport 5-hydroxy-fluvastatin-glucuronide, periplasmatic
   5-hydroxy-fluvastatin-glucuronide [periplasm] + H+ [periplasm] -> 5-hydroxy-fluvastatin-glucuronide [cytosol] + H+ [cytosol]

114. beta-glucuronidase reaction product export 5-hydroxy-fluvastatin, periplasmatic
   5-hydroxy-fluvastatin [cytosol] -> 5-hydroxy-fluvastatin [periplasm]

115. 5-hydroxy-fluvastatin diffusion extracellular to periplasm
   5-hydroxy-fluvastatin [extracellular space] <-> 5-hydroxy-fluvastatin [periplasm]

116. 5-Hydroxy-Sulfapyridine-O-Glucuronide diffusion extracellular to periplasm
   5-Hydroxy-Sulfapyridine-O-Glucuronide [extracellular space] <-> 5-Hydroxy-Sulfapyridine-O-Glucuronide [periplasm]

117. Glucuronate transport in via proton symport 5-Hydroxy-Sulfapyridine-O-Glucuronide, periplasmatic
   5-Hydroxy-Sulfapyridine-O-Glucuronide [periplasm] + H+ [periplasm] -> 5-Hydroxy-Sulfapyridine-O-Glucuronide [cytosol] + H+ [cytosol]

118. beta-glucuronidase reaction product export 5-Hydroxy-Sulfapyridine, periplasmatic
   5-Hydroxy-Sulfapyridine [cytosol] -> 5-Hydroxy-Sulfapyridine [periplasm]

119. 5-Hydroxy-Sulfapyridine diffusion extracellular to periplasm
   5-Hydroxy-Sulfapyridine [extracellular space] <-> 5-Hydroxy-Sulfapyridine [periplasm]

120. 6-beta-OH-gliclazide-glucuronide diffusion extracellular to periplasm
   6-beta-OH-gliclazide-glucuronide [extracellular space] <-> 6-beta-OH-gliclazide-glucuronide [periplasm]

121. Glucuronate transport in via proton symport 6-beta-OH-gliclazide-glucuronide, periplasmatic
   6-beta-OH-gliclazide-glucuronide [periplasm] + H+ [periplasm] -> 6-beta-OH-gliclazide-glucuronide [cytosol] + H+ [cytosol]

122. beta-glucuronidase reaction product export 6-beta-OH-gliclazide, periplasmatic
   6-beta-OH-gliclazide [cytosol] -> 6-beta-OH-gliclazide [periplasm]

123. 6-beta-OH-gliclazide diffusion extracellular to periplasm
   6-beta-OH-gliclazide [extracellular space] <-> 6-beta-OH-gliclazide [periplasm]

124. 6-hydroxy-fluvastatin-glucuronide diffusion extracellular to periplasm
   6-hydroxy-fluvastatin-glucuronide [extracellular space] <-> 6-hydroxy-fluvastatin-glucuronide [periplasm]

125. Glucuronate transport in via proton symport 6-hydroxy-fluvastatin-glucuronide, periplasmatic
   6-hydroxy-fluvastatin-glucuronide [periplasm] + H+ [periplasm] -> 6-hydroxy-fluvastatin-glucuronide [cytosol] + H+ [cytosol]

126. beta-glucuronidase reaction product export 6-hydroxy-fluvastatin, periplasmatic
   6-hydroxy-fluvastatin [cytosol] -> 6-hydroxy-fluvastatin [periplasm]

127. 6-hydroxy-fluvastatin diffusion extracellular to periplasm
   6-hydroxy-fluvastatin [extracellular space] <-> 6-hydroxy-fluvastatin [periplasm]

128. 7-Aminoclonazepam diffusion extracellular to periplasm
   7-Aminoclonazepam [extracellular space] <-> 7-Aminoclonazepam [periplasm]

129. 7-beta-OH-gliclazide-glucuronide diffusion extracellular to periplasm
   7-beta-OH-gliclazide-glucuronide [extracellular space] <-> 7-beta-OH-gliclazide-glucuronide [periplasm]

130. Glucuronate transport in via proton symport (in),7-beta-OH-gliclazide-glucuronide, periplasmatic
   7-beta-OH-gliclazide-glucuronide [periplasm] + H+ [periplasm] -> 7-beta-OH-gliclazide-glucuronide [cytosol] + H+ [cytosol]

131. beta-glucuronidase reaction product export,7-beta-OH-gliclazide, periplasmatic
   7-beta-OH-gliclazide [cytosol] -> 7-beta-OH-gliclazide [periplasm]

132. 7-beta-OH-gliclazide diffusion extracellular to periplasm
   7-beta-OH-gliclazide [extracellular space] <-> 7-beta-OH-gliclazide [periplasm]

133. 7-Dehydrochenodeoxycholate diffusion extracellular to periplasm
   7-Dehydrochenodeoxycholate [extracellular space] <-> 7-Dehydrochenodeoxycholate [periplasm]

134. 3alpha,12alpha-Dihydroxy-7-oxo-5beta-cholanate diffusion extracellular to periplasm
   3alpha,12alpha-Dihydroxy-7-oxo-5beta-cholanate [extracellular space] <-> 3alpha,12alpha-Dihydroxy-7-oxo-5beta-cholanate [periplasm]

135. Bile acid transport, 7-Dehydrocholate, periplasmatic
   3alpha,12alpha-Dihydroxy-7-oxo-5beta-cholanate [periplasm] + H+ [periplasm] <-> 3alpha,12alpha-Dihydroxy-7-oxo-5beta-cholanate [cytosol] + H+ [cytosol]

136. 7-hydroxy-Efavirenz Glucuronide diffusion extracellular to periplasm
   7-hydroxy-Efavirenz Glucuronide [extracellular space] <-> 7-hydroxy-Efavirenz Glucuronide [periplasm]

137. Glucuronate transport in via proton symport 7-hydroxy-Efavirenz Glucuronide, periplasmatic
   7-hydroxy-Efavirenz Glucuronide [periplasm] + H+ [periplasm] -> 7-hydroxy-Efavirenz Glucuronide [cytosol] + H+ [cytosol]

138. beta-glucuronidase reaction product export 7-hydroxy-Efavirenz, periplasmatic
   7-hydroxy-Efavirenz [cytosol] -> 7-hydroxy-Efavirenz [periplasm]

139. 7-hydroxy-Efavirenz diffusion extracellular to periplasm
   7-hydroxy-Efavirenz [extracellular space] <-> 7-hydroxy-Efavirenz [periplasm]

140. 8,14-Dihydroxyefavirenz Glucuronide diffusion extracellular to periplasm
   8,14-Dihydroxyefavirenz Glucuronide [extracellular space] <-> 8,14-Dihydroxyefavirenz Glucuronide [periplasm]

141. Glucuronate transport in via proton symport 8 14-Dihydroxyefavirenz Glucuronide, periplasmatic
   8,14-Dihydroxyefavirenz Glucuronide [periplasm] + H+ [periplasm] -> 8,14-Dihydroxyefavirenz Glucuronide [cytosol] + H+ [cytosol]

142. beta-glucuronidase reaction product export 8 14-Dihydroxyefavirenz, periplasmatic
   8,14-Dihydroxyefavirenz [cytosol] -> 8,14-Dihydroxyefavirenz [periplasm]

143. 8,14-Dihydroxyefavirenz diffusion extracellular to periplasm
   8,14-Dihydroxyefavirenz [extracellular space] <-> 8,14-Dihydroxyefavirenz [periplasm]

144. 8-hydroxy-Efavirenz Glucuronide diffusion extracellular to periplasm
   8-hydroxy-Efavirenz Glucuronide [extracellular space] <-> 8-hydroxy-Efavirenz Glucuronide [periplasm]

145. Glucuronate transport in via proton symport 8-hydroxy-Efavirenz Glucuronide, periplasmatic
   8-hydroxy-Efavirenz Glucuronide [periplasm] + H+ [periplasm] -> 8-hydroxy-Efavirenz Glucuronide [cytosol] + H+ [cytosol]

146. beta-glucuronidase reaction product export 8-hydroxy-Efavirenz, periplasmatic
   8-hydroxy-Efavirenz [cytosol] -> 8-hydroxy-Efavirenz [periplasm]

147. 8-hydroxy-Efavirenz diffusion extracellular to periplasm
   8-hydroxy-Efavirenz [extracellular space] <-> 8-hydroxy-Efavirenz [periplasm]

148. N-Acetyl-5-Aminosalicylic Acid permease, periplasmatic
   N-Acetyl-5-Aminosalicylic Acid [cytosol] <-> N-Acetyl-5-Aminosalicylic Acid [periplasm]

149. N-Acetyl-5-Aminosalicylic Acid diffusion extracellular to periplasm
   N-Acetyl-5-Aminosalicylic Acid [extracellular space] <-> N-Acetyl-5-Aminosalicylic Acid [periplasm]

150. acetaldehyde diffusion extracellular to periplasm
   Acetaldehyde [extracellular space] <-> Acetaldehyde [periplasm]

151. Acetaldehyde Reversible Transport, periplasmatic
   Acetaldehyde [periplasm] <-> Acetaldehyde [cytosol]

152. N-acetyl-D-glucosamine diffusion extracellular to periplasm
   N-acetyl-D-glucosamine [extracellular space] <-> N-acetyl-D-glucosamine [periplasm]

153. N-Acetyl-D-glucosamine transport via PEP:Pyr PTS, periplasmatic
   N-acetyl-D-glucosamine [periplasm] + Phosphoenolpyruvate [cytosol] -> N-acetyl-D-glucosamine 6-phosphate(2-) [cytosol] + Pyruvate [cytosol]

154. N-Acetylisoniazid permease, periplasmatic
   N-Acetylisoniazid [cytosol] <-> N-Acetylisoniazid [periplasm]

155. N-Acetylisoniazid diffusion extracellular to periplasm
   N-Acetylisoniazid [extracellular space] <-> N-Acetylisoniazid [periplasm]

156. Acetaminophen glucuronide diffusion extracellular to periplasm
   Acetaminophen glucuronide [extracellular space] <-> Acetaminophen glucuronide [periplasm]

157. Glucuronate transport in via proton symport Acetaminophen glucuronide, periplasmatic
   Acetaminophen glucuronide [periplasm] + H+ [periplasm] -> Acetaminophen glucuronide [cytosol] + H+ [cytosol]

158. Acetaminophen Glucuronide diffusion extracellular to periplasm
   Acetaminophen Glucuronide [extracellular space] <-> Acetaminophen Glucuronide [periplasm]

159. Glucuronate transport in via proton symport Acetaminophen Glucuronide, periplasmatic
   Acetaminophen Glucuronide [periplasm] + H+ [periplasm] -> Acetaminophen Glucuronide [cytosol] + H+ [cytosol]

160. beta-glucuronidase reaction product export Acetaminophen, periplasmatic
   acetaminophen/ paracetamol [cytosol] -> acetaminophen/ paracetamol [periplasm]

161. acetaminophen/ paracetamol diffusion extracellular to periplasm
   acetaminophen/ paracetamol [extracellular space] <-> acetaminophen/ paracetamol [periplasm]

162. Acetyl 4-Aminobenzoylglycine Glucuronide diffusion extracellular to periplasm
   Acetyl 4-Aminobenzoylglycine Glucuronide [extracellular space] <-> Acetyl 4-Aminobenzoylglycine Glucuronide [periplasm]

163. Glucuronate transport in via proton symport Acetyl 4-Aminobenzoylglycine Glucuronide, periplasmatic
   Acetyl 4-Aminobenzoylglycine Glucuronide [periplasm] + H+ [periplasm] -> Acetyl 4-Aminobenzoylglycine Glucuronide [cytosol] + H+ [cytosol]

164. beta-glucuronidase reaction product export Acetyl 4-Aminobenzoylglycine, periplasmatic
   Acetyl 4-Aminobenzoylglycine [cytosol] -> Acetyl 4-Aminobenzoylglycine [periplasm]

165. Acetyl 4-Aminobenzoylglycine diffusion extracellular to periplasm
   Acetyl 4-Aminobenzoylglycine [extracellular space] <-> Acetyl 4-Aminobenzoylglycine [periplasm]

166. acetate diffusion extracellular to periplasm
   Acetate [extracellular space] <-> Acetate [periplasm]

167. acetate transporter, periplasmatic
   Acetate [periplasm] <-> Acetate [cytosol]

168. Adenosine diffusion extracellular to periplasm
   Adenosine [extracellular space] <-> Adenosine [periplasm]

169. Adenosine Transport Cnt3, periplasmatic
   Adenosine [periplasm] + H+ [periplasm] <-> Adenosine [cytosol] + H+ [cytosol]

170. Adenosylcobalamin diffusion extracellular to periplasm
   Adenosylcobalamin [extracellular space] <-> Adenosylcobalamin [periplasm]

171. Adenosylcobalamin transport via ABC system, periplasmatic
   Adenosylcobalamin [periplasm] + ATP [cytosol] + H2O [cytosol] -> Adenosylcobalamin [cytosol] + ADP [cytosol] + H+ [cytosol] + phosphate [cytosol]

172. Release of B12 by SIMPle Diffusion, periplasmatic
   Adenosylcobalamin [cytosol] -> Adenosylcobalamin [periplasm]

173. 2-Oxoglutarate diffusion extracellular to periplasm
   2-Oxoglutarate [extracellular space] <-> 2-Oxoglutarate [periplasm]

174. 2-oxoglutarate reversible transport via symport, periplasmatic
   2-Oxoglutarate [periplasm] + H+ [periplasm] <-> 2-Oxoglutarate [cytosol] + H+ [cytosol]

175. L-alanyl-L-aspartate diffusion extracellular to periplasm
   L-alanyl-L-aspartate [extracellular space] <-> L-alanyl-L-aspartate [periplasm]

176. L-alanyl-L-aspartate transport via ABC system, periplasmatic
   L-alanyl-L-aspartate [periplasm] + ATP [cytosol] + H2O [cytosol] -> ADP [cytosol] + L-alanyl-L-aspartate [cytosol] + H+ [cytosol] + phosphate [cytosol]

177. L-alanyl-L-glutamine diffusion extracellular to periplasm
   L-alanyl-L-glutamine [extracellular space] <-> L-alanyl-L-glutamine [periplasm]

178. L-alanyl-L-glutamine transport via ABC system, periplasmatic
   L-alanyl-L-glutamine [periplasm] + ATP [cytosol] + H2O [cytosol] -> ADP [cytosol] + L-alanyl-L-glutamine [cytosol] + H+ [cytosol] + phosphate [cytosol]

179. L-alanyl-L-glutamate diffusion extracellular to periplasm
   L-alanyl-L-glutamate [extracellular space] <-> L-alanyl-L-glutamate [periplasm]

180. L-alanyl-L-glutamate transport via ABC system, periplasmatic
   L-alanyl-L-glutamate [periplasm] + ATP [cytosol] + H2O [cytosol] -> ADP [cytosol] + L-alanyl-L-glutamate [cytosol] + H+ [cytosol] + phosphate [cytosol]

181. L-alanylglycine diffusion extracellular to periplasm
   L-alanylglycine [extracellular space] <-> L-alanylglycine [periplasm]

182. L-alanylglycine transport via ABC system, periplasmatic
   L-alanylglycine [periplasm] + ATP [cytosol] + H2O [cytosol] -> ADP [cytosol] + L-alanylglycine [cytosol] + H+ [cytosol] + phosphate [cytosol]

183. L-alanyl-L-histidine diffusion extracellular to periplasm
   L-alanyl-L-histidine [extracellular space] <-> L-alanyl-L-histidine [periplasm]

184. L-alanyl-L-histidine transport via ABC system, periplasmatic
   L-alanyl-L-histidine [periplasm] + ATP [cytosol] + H2O [cytosol] -> ADP [cytosol] + L-alanyl-L-histidine [cytosol] + H+ [cytosol] + phosphate [cytosol]

185. L-alanyl-L-leucine diffusion extracellular to periplasm
   L-alanyl-L-leucine [extracellular space] <-> L-alanyl-L-leucine [periplasm]

186. L-alanyl-L-leucine transport via ABC system, periplasmatic
   L-alanyl-L-leucine [periplasm] + ATP [cytosol] + H2O [cytosol] -> ADP [cytosol] + L-alanyl-L-leucine [cytosol] + H+ [cytosol] + phosphate [cytosol]

187. L-alanyl-L-threonine diffusion extracellular to periplasm
   L-alanyl-L-threonine [extracellular space] <-> L-alanyl-L-threonine [periplasm]

188. L-alanyl-L-threonine transport via ABC system, periplasmatic
   L-alanyl-L-threonine [periplasm] + ATP [cytosol] + H2O [cytosol] -> ADP [cytosol] + L-alanyl-L-threonine [cytosol] + H+ [cytosol] + phosphate [cytosol]

189. D-alanine diffusion extracellular to periplasm
   D-alanine [extracellular space] <-> D-alanine [periplasm]

190. D-Alanine Transport via Proton Symport, periplasmatic
   D-alanine [periplasm] + H+ [periplasm] <-> D-alanine [cytosol] + H+ [cytosol]

191. L-alanine diffusion extracellular to periplasm
   L-alanine [extracellular space] <-> L-alanine [periplasm]

192. Transport of Alanine via Pat4, periplasmatic
   L-alanine [periplasm] <-> L-alanine [cytosol]

193. L-alanine transport in via proton symport, periplasmatic
   L-alanine [periplasm] + H+ [periplasm] -> L-alanine [cytosol] + H+ [cytosol]

194. 4-Hydroxyalprazolam Glucuronide diffusion extracellular to periplasm
   4-Hydroxyalprazolam Glucuronide [extracellular space] <-> 4-Hydroxyalprazolam Glucuronide [periplasm]

195. Glucuronate transport in via proton symport 4-Hydroxyalprazolam Glucuronide, periplasmatic
   4-Hydroxyalprazolam Glucuronide [periplasm] + H+ [periplasm] -> 4-Hydroxyalprazolam Glucuronide [cytosol] + H+ [cytosol]

196. beta-glucuronidase reaction product export 4-Hydroxyalprazolam, periplasmatic
   4-Hydroxyalprazolam [cytosol] -> 4-Hydroxyalprazolam [periplasm]

197. 4-Hydroxyalprazolam diffusion extracellular to periplasm
   4-Hydroxyalprazolam [extracellular space] <-> 4-Hydroxyalprazolam [periplasm]

198. Alpha-Hydroxyalprazolam Glucuronide diffusion extracellular to periplasm
   Alpha-Hydroxyalprazolam Glucuronide [extracellular space] <-> Alpha-Hydroxyalprazolam Glucuronide [periplasm]

199. Glucuronate transport in via proton symport Alpha-Hydroxyalprazolam Glucuronide, periplasmatic
   Alpha-Hydroxyalprazolam Glucuronide [periplasm] + H+ [periplasm] -> Alpha-Hydroxyalprazolam Glucuronide [cytosol] + H+ [cytosol]

200. beta-glucuronidase reaction product export Alpha-Hydroxyalprazolam, periplasmatic
   Alpha-Hydroxyalprazolam [cytosol] -> Alpha-Hydroxyalprazolam [periplasm]

201. Alpha-Hydroxyalprazolam diffusion extracellular to periplasm
   Alpha-Hydroxyalprazolam [extracellular space] <-> Alpha-Hydroxyalprazolam [periplasm]

202. Desmethylalfentanil Glucuronide (AM14 Glucuronide) diffusion extracellular to periplasm
   Desmethylalfentanil Glucuronide (AM14 Glucuronide) [extracellular space] <-> Desmethylalfentanil Glucuronide (AM14 Glucuronide) [periplasm]

203. Glucuronate transport in via proton symport Desmethylalfentanil Glucuronide (AM14 Glucuronide), periplasmatic
   Desmethylalfentanil Glucuronide (AM14 Glucuronide) [periplasm] + H+ [periplasm] -> Desmethylalfentanil Glucuronide (AM14 Glucuronide) [cytosol] + H+ [cytosol]

204. beta-glucuronidase reaction product export Desmethylalfentanil (AM14), periplasmatic
   Desmethylalfentanil (AM14) [cytosol] -> Desmethylalfentanil (AM14) [periplasm]

205. Desmethylalfentanil (AM14) diffusion extracellular to periplasm
   Desmethylalfentanil (AM14) [extracellular space] <-> Desmethylalfentanil (AM14) [periplasm]

206. beta-glucuronidase reaction product export AM1c (cyclosporine), periplasmatic
   AM1c (cyclosporine) [cytosol] -> AM1c (cyclosporine) [periplasm]

207. AM1c (cyclosporine) diffusion extracellular to periplasm
   AM1c (cyclosporine) [extracellular space] <-> AM1c (cyclosporine) [periplasm]

208. AM1c-glucuronide (cyclosporine) diffusion extracellular to periplasm
   AM1c-glucuronide (cyclosporine) [extracellular space] <-> AM1c-glucuronide (cyclosporine) [periplasm]

209. Glucuronate transport in via proton symport AM1c-glucuronide (cyclosporine), periplasmatic
   AM1c-glucuronide (cyclosporine) [periplasm] + H+ [periplasm] -> AM1c-glucuronide (cyclosporine) [cytosol] + H+ [cytosol]